Transport, Inner Membrane in an organism or community that the file does not name
Subsystem of iEhel (maureencarey/paradigm), a genome-scale metabolic model of an organism or community that the file does not name. It holds 45 reactions.
The model file names no subsystems; reactions are grouped by the subsystem or pathway that their identifiers have in BiGG, VMH, KEGG or MetaCyc, so a group may be only a fragment of its pathway.

reaction | equation | compartment | EC | gene rule | PMID
Phosphatidylethanolamine transport via ABC system (n-C14:0, periplasm) | ATP [cytoplasm] + H2O [cytoplasm] + Phosphatidylethanolamine (ditetradecanoyl, n-C14:0) [cytoplasm] -> ADP [cytoplasm] + H+ [cytoplasm] + Phosphatidylethanolamine (ditetradecanoyl, n-C14:0) [extracellular] + Phosphate [cytoplasm] | several | - | - | -
Phosphatidylethanolamine transport via ABC system (n-C16:0, periplasm) | ATP [cytoplasm] + H2O [cytoplasm] + Phosphatidylethanolamine (dihexadecanoyl, n-C16:0) [cytoplasm] -> ADP [cytoplasm] + H+ [cytoplasm] + Phosphatidylethanolamine (dihexadecanoyl, n-C16:0) [extracellular] + Phosphate [cytoplasm] | several | - | - | -
Chromate transport via ABC system (periplasm) | ATP [cytoplasm] + Chromate [extracellular] + H2O [cytoplasm] -> ADP [cytoplasm] + Chromate [cytoplasm] + H+ [cytoplasm] + Phosphate [cytoplasm] | several | - | - | -
Phosphatidylglycerol transport via ABC system (n-C16:0, periplasm) | ATP [cytoplasm] + H2O [cytoplasm] + Phosphatidylglycerol (dihexadecanoyl, n-C16:0) [cytoplasm] -> ADP [cytoplasm] + H+ [cytoplasm] + Phosphatidylglycerol (dihexadecanoyl, n-C16:0) [extracellular] + Phosphate [cytoplasm] | several | - | - | -
Phosphatidylethanolamine transport via ABC system (n-C16:1, periplasm) | ATP [cytoplasm] + H2O [cytoplasm] + Phosphatidylethanolamine (dihexadec-9enoyl, n-C16:1) [cytoplasm] -> ADP [cytoplasm] + H+ [cytoplasm] + Phosphatidylethanolamine (dihexadec-9enoyl, n-C16:1) [extracellular] + Phosphate [cytoplasm] | several | - | - | -
Phosphatidylglycerophosphate transport via ABC system (n-C12:0, periplasm) | ATP [cytoplasm] + H2O [cytoplasm] + Phosphatidylglycerophosphate (didodecanoyl, n-C12:0) [cytoplasm] -> ADP [cytoplasm] + H+ [cytoplasm] + Phosphatidylglycerophosphate (didodecanoyl, n-C12:0) [extracellular] + Phosphate [cytoplasm] | several | - | - | -
Phosphatidylglycerol transport via ABC system (n-C12:0, periplasm) | ATP [cytoplasm] + H2O [cytoplasm] + Phosphatidylglycerol (didodecanoyl, n-C12:0) [cytoplasm] -> ADP [cytoplasm] + H+ [cytoplasm] + Phosphatidylglycerol (didodecanoyl, n-C12:0) [extracellular] + Phosphate [cytoplasm] | several | - | - | -
Phosphatidylglycerophosphate transport via ABC system (n-C14:1, periplasm) | ATP [cytoplasm] + H2O [cytoplasm] + Phosphatidylglycerophosphate (ditetradec-7-enoyl, n-C14:1) [cytoplasm] -> ADP [cytoplasm] + H+ [cytoplasm] + Phosphatidylglycerophosphate (ditetradec-7-enoyl, n-C14:1) [extracellular] + Phosphate [cytoplasm] | several | - | - | -
Phosphatidylglycerol transport via ABC system (n-C14:0, periplasm) | ATP [cytoplasm] + H2O [cytoplasm] + Phosphatidylglycerol (ditetradecanoyl, n-C14:0) [cytoplasm] -> ADP [cytoplasm] + H+ [cytoplasm] + Phosphatidylglycerol (ditetradecanoyl, n-C14:0) [extracellular] + Phosphate [cytoplasm] | several | - | - | -
Phosphatidylglycerol transport via ABC system (n-C18:1, periplasm) | ATP [cytoplasm] + H2O [cytoplasm] + Phosphatidylglycerol (dioctadec-11-enoyl, n-C18:1) [cytoplasm] -> ADP [cytoplasm] + H+ [cytoplasm] + Phosphatidylglycerol (dioctadec-11-enoyl, n-C18:1) [extracellular] + Phosphate [cytoplasm] | several | - | - | -
Iron (III) transport via ABC system (GTP) (periplasm) | Iron (Fe3+) [extracellular] + GTP [cytoplasm] + H2O [cytoplasm] -> Iron (Fe3+) [cytoplasm] + GDP [cytoplasm] + H+ [cytoplasm] + Phosphate [cytoplasm] | several | - | - | -
Phosphatidylglycerophosphate transport via ABC system (n-C16:1, periplasm) | ATP [cytoplasm] + H2O [cytoplasm] + Phosphatidylglycerophosphate (dihexadec-9-enoyl, n-C16:1) [cytoplasm] -> ADP [cytoplasm] + H+ [cytoplasm] + Phosphatidylglycerophosphate (dihexadec-9-enoyl, n-C16:1) [extracellular] + Phosphate [cytoplasm] | several | - | - | -
Phosphatidylglycerophosphate transport via ABC system (n-C18:0, periplasm) | ATP [cytoplasm] + H2O [cytoplasm] + Phosphatidylglycerophosphate (dioctadecanoyl, n-C18:0) [cytoplasm] -> ADP [cytoplasm] + H+ [cytoplasm] + Phosphatidylglycerophosphate (dioctadecanoyl, n-C18:0) [extracellular] + Phosphate [cytoplasm] | several | - | - | -
Phosphatidate transport via ABC system (n-C12:0, periplasm) | ATP [cytoplasm] + H2O [cytoplasm] + 1,2-didodecanoyl-sn-glycerol 3-phosphate [cytoplasm] -> ADP [cytoplasm] + H+ [cytoplasm] + 1,2-didodecanoyl-sn-glycerol 3-phosphate [extracellular] + Phosphate [cytoplasm] | several | - | - | -
KDO(2)-lipid IV A transport via ABC system (periplasm) | ATP [cytoplasm] + H2O [cytoplasm] + KDO(2)-lipid IV(A) [cytoplasm] -> ADP [cytoplasm] + H+ [cytoplasm] + KDO(2)-lipid IV(A) [extracellular] + Phosphate [cytoplasm] | several | - | - | -
Phosphatidate transport via ABC system (n-C18:0, periplasm) | ATP [cytoplasm] + H2O [cytoplasm] + 1,2-dioctadecanoyl-sn-glycerol 3-phosphate [cytoplasm] -> ADP [cytoplasm] + H+ [cytoplasm] + 1,2-dioctadecanoyl-sn-glycerol 3-phosphate [extracellular] + Phosphate [cytoplasm] | several | - | - | -
Phosphatidate transport via ABC system (n-C18:1, periplasm) | ATP [cytoplasm] + H2O [cytoplasm] + 1,2-dioctadec-11-enoyl-sn-glycerol 3-phosphate [cytoplasm] -> ADP [cytoplasm] + H+ [cytoplasm] + 1,2-dioctadec-11-enoyl-sn-glycerol 3-phosphate [extracellular] + Phosphate [cytoplasm] | several | - | - | -
Phosphatidylserine transport via ABC system (n-C18:1, periplasm) | ATP [cytoplasm] + H2O [cytoplasm] + Phosphatidylserine (dioctadec-11-enoyl, n-C18:1) [cytoplasm] -> ADP [cytoplasm] + H+ [cytoplasm] + Phosphate [cytoplasm] + Phosphatidylserine (dioctadec-11-enoyl, n-C18:1) [extracellular] | several | - | - | -
Phosphatidylethanolamine transport via ABC system (n-C12:0, periplasm) | ATP [cytoplasm] + H2O [cytoplasm] + Phosphatidylethanolamine (didodecanoyl, n-C12:0) [cytoplasm] -> ADP [cytoplasm] + H+ [cytoplasm] + Phosphatidylethanolamine (didodecanoyl, n-C12:0) [extracellular] + Phosphate [cytoplasm] | several | - | - | -
Phosphatidylethanolamine transport via ABC system (n-C18:0, periplasm) | ATP [cytoplasm] + H2O [cytoplasm] + Phosphatidylethanolamine (dioctadecanoyl, n-C18:0) [cytoplasm] -> ADP [cytoplasm] + H+ [cytoplasm] + Phosphatidylethanolamine (dioctadecanoyl, n-C18:0) [extracellular] + Phosphate [cytoplasm] | several | - | - | -
Phosphatidylethanolamine transport via ABC system (n-C18:1, periplasm) | ATP [cytoplasm] + H2O [cytoplasm] + Phosphatidylethanolamine (dioctadec-11-enoyl, n-C18:1) [cytoplasm] -> ADP [cytoplasm] + H+ [cytoplasm] + Phosphatidylethanolamine (dioctadec-11-enoyl, n-C18:1) [extracellular] + Phosphate [cytoplasm] | several | - | - | -
Phosphatidylglycerol transport via ABC system (n-C14:1, periplasm) | ATP [cytoplasm] + H2O [cytoplasm] + Phosphatidylglycerol (ditetradec-7-enoyl, n-C14:1) [cytoplasm] -> ADP [cytoplasm] + H+ [cytoplasm] + Phosphatidylglycerol (ditetradec-7-enoyl, n-C14:1) [extracellular] + Phosphate [cytoplasm] | several | - | - | -
Phosphatidylglycerol transport via ABC system (n-C18:0, periplasm) | ATP [cytoplasm] + H2O [cytoplasm] + Phosphatidylglycerol (dioctadecanoyl, n-C18:0) [cytoplasm] -> ADP [cytoplasm] + H+ [cytoplasm] + Phosphatidylglycerol (dioctadecanoyl, n-C18:0) [extracellular] + Phosphate [cytoplasm] | several | - | - | -
Phosphatidylglycerophosphate transport via ABC system (n-C14:0, periplasm) | ATP [cytoplasm] + H2O [cytoplasm] + Phosphatidylglycerophosphate (ditetradecanoyl, n-C14:0) [cytoplasm] -> ADP [cytoplasm] + H+ [cytoplasm] + Phosphatidylglycerophosphate (ditetradecanoyl, n-C14:0) [extracellular] + Phosphate [cytoplasm] | several | - | - | -
Phosphatidylserine transport via ABC system (n-C14:0, periplasm) | ATP [cytoplasm] + H2O [cytoplasm] + Phosphatidylserine (ditetradecanoyl, n-C14:0) [cytoplasm] -> ADP [cytoplasm] + H+ [cytoplasm] + Phosphate [cytoplasm] + Phosphatidylserine (ditetradecanoyl, n-C14:0) [extracellular] | several | - | - | -
Phosphatidate transport via ABC system (n-C16:1, periplasm) | ATP [cytoplasm] + H2O [cytoplasm] + 1,2-dihexadec-9-enoyl-sn-glycerol 3-phosphate [cytoplasm] -> ADP [cytoplasm] + H+ [cytoplasm] + 1,2-dihexadec-9-enoyl-sn-glycerol 3-phosphate [extracellular] + Phosphate [cytoplasm] | several | - | - | -
Phosphatidylserine transport via ABC system (n-C18:0, periplasm) | ATP [cytoplasm] + H2O [cytoplasm] + Phosphatidylserine (dioctadecanoyl, n-C18:0) [cytoplasm] -> ADP [cytoplasm] + H+ [cytoplasm] + Phosphate [cytoplasm] + Phosphatidylserine (dioctadecanoyl, n-C18:0) [extracellular] | several | - | - | -
Sulfite transport via ABC system (periplasm) | ATP [cytoplasm] + H2O [cytoplasm] + Sulfite [extracellular] -> ADP [cytoplasm] + H+ [cytoplasm] + Phosphate [cytoplasm] + Sulfite [cytoplasm] | several | - | - | -
Phosphatidylethanolamine transport via ABC system (n-C14:1, periplasm) | ATP [cytoplasm] + H2O [cytoplasm] + Phosphatidylethanolamine (ditetradec-7-enoyl, n-C14:1) [cytoplasm] -> ADP [cytoplasm] + H+ [cytoplasm] + Phosphatidylethanolamine (ditetradec-7-enoyl, n-C14:1) [extracellular] + Phosphate [cytoplasm] | several | - | - | -
Phosphatidylglycerol transport via ABC system (n-C16:1, periplasm) | ATP [cytoplasm] + H2O [cytoplasm] + Phosphatidylglycerol (dihexadec-9-enoyl, n-C16:1) [cytoplasm] -> ADP [cytoplasm] + H+ [cytoplasm] + Phosphatidylglycerol (dihexadec-9-enoyl, n-C16:1) [extracellular] + Phosphate [cytoplasm] | several | - | - | -
Phosphatidylglycerophosphate transport via ABC system (n-C16:0, periplasm) | ATP [cytoplasm] + H2O [cytoplasm] + Phosphatidylglycerophosphate (dihexadecanoyl, n-C16:0) [cytoplasm] -> ADP [cytoplasm] + H+ [cytoplasm] + Phosphatidylglycerophosphate (dihexadecanoyl, n-C16:0) [extracellular] + Phosphate [cytoplasm] | several | - | - | -
Phosphatidylglycerophosphate transport via ABC system (n-C18:1, periplasm) | ATP [cytoplasm] + H2O [cytoplasm] + Phosphatidylglycerophosphate (dioctadec-11-enoyl, n-C18:1) [cytoplasm] -> ADP [cytoplasm] + H+ [cytoplasm] + Phosphatidylglycerophosphate (dioctadec-11-enoyl, n-C18:1) [extracellular] + Phosphate [cytoplasm] | several | - | - | -
Aerobactin transport via ABC system (periplasm) | Aerobactin [extracellular] + ATP [cytoplasm] + H2O [cytoplasm] -> ADP [cytoplasm] + Aerobactin [cytoplasm] + H+ [cytoplasm] + Phosphate [cytoplasm] | several | - | - | -
Phosphatidate transport via ABC system (n-C14:1, periplasm) | ATP [cytoplasm] + H2O [cytoplasm] + 1,2-ditetradec-7-enoyl-sn-glycerol 3-phosphate [cytoplasm] -> ADP [cytoplasm] + H+ [cytoplasm] + 1,2-ditetradec-7-enoyl-sn-glycerol 3-phosphate [extracellular] + Phosphate [cytoplasm] | several | - | - | -
Phosphatidylserine transport via ABC system (n-C12:0, periplasm) | ATP [cytoplasm] + H2O [cytoplasm] + Phosphatidylserine (didodecanoyl, n-C12:0) [cytoplasm] -> ADP [cytoplasm] + H+ [cytoplasm] + Phosphate [cytoplasm] + Phosphatidylserine (didodecanoyl, n-C12:0) [extracellular] | several | - | - | -
Phosphatidylserine transport via ABC system (n-C16:0, periplasm) | ATP [cytoplasm] + H2O [cytoplasm] + Phosphatidylserine (dihexadecanoyl, n-C16:0) [cytoplasm] -> ADP [cytoplasm] + H+ [cytoplasm] + Phosphate [cytoplasm] + Phosphatidylserine (dihexadecanoyl, n-C16:0) [extracellular] | several | - | - | -
Phosphatidate transport via ABC system (n-C14:0, periplasm) | ATP [cytoplasm] + H2O [cytoplasm] + 1,2-ditetradecanoyl-sn-glycerol 3-phosphate [cytoplasm] -> ADP [cytoplasm] + H+ [cytoplasm] + 1,2-ditetradecanoyl-sn-glycerol 3-phosphate [extracellular] + Phosphate [cytoplasm] | several | - | - | -
Phosphatidate transport via ABC system (n-C16:0, periplasm) | ATP [cytoplasm] + H2O [cytoplasm] + 1,2-dihexadecanoyl-sn-glycerol 3-phosphate [cytoplasm] -> ADP [cytoplasm] + H+ [cytoplasm] + 1,2-dihexadecanoyl-sn-glycerol 3-phosphate [extracellular] + Phosphate [cytoplasm] | several | - | - | -
Phosphatidylserine transport via ABC system (n-C14:1, periplasm) | ATP [cytoplasm] + H2O [cytoplasm] + Phosphatidylserine (ditetradec-7-enoyl, n-C14:1) [cytoplasm] -> ADP [cytoplasm] + H+ [cytoplasm] + Phosphate [cytoplasm] + Phosphatidylserine (ditetradec-7-enoyl, n-C14:1) [extracellular] | several | - | - | -
Phosphatidylserine transport via ABC system (n-C16:1, periplasm) | ATP [cytoplasm] + H2O [cytoplasm] + Phosphatidylserine (dihexadec-9-enoyl, n-C16:1) [cytoplasm] -> ADP [cytoplasm] + H+ [cytoplasm] + Phosphate [cytoplasm] + Phosphatidylserine (dihexadec-9-enoyl, n-C16:1) [extracellular] | several | - | - | -
Sulfoacetate transport via ABC system (periplasm) | ATP [cytoplasm] + H2O [cytoplasm] + Sulfoacetate [extracellular] -> ADP [cytoplasm] + H+ [cytoplasm] + Phosphate [cytoplasm] + Sulfoacetate [cytoplasm] | several | - | - | -
Butanesulfonate transport via ABC system (periplasm) | ATP [cytoplasm] + Butanesulfonate [extracellular] + H2O [cytoplasm] -> ADP [cytoplasm] + Butanesulfonate [cytoplasm] + H+ [cytoplasm] + Phosphate [cytoplasm] | several | - | - | -
Coprogen transport via ABC system (periplasm) | ATP [cytoplasm] + Coprogen [extracellular] + H2O [cytoplasm] -> ADP [cytoplasm] + Coprogen [cytoplasm] + H+ [cytoplasm] + Phosphate [cytoplasm] | several | - | - | -
Ethanesulfonate transport via ABC system (periplasm) | ATP [cytoplasm] + Ethanesulfonate [extracellular] + H2O [cytoplasm] -> ADP [cytoplasm] + Ethanesulfonate [cytoplasm] + H+ [cytoplasm] + Phosphate [cytoplasm] | several | - | - | -
Isethionate transport via ABC system (periplasm) | ATP [cytoplasm] + H2O [cytoplasm] + Isethionic acid [extracellular] -> ADP [cytoplasm] + H+ [cytoplasm] + Isethionic acid [cytoplasm] + Phosphate [cytoplasm] | several | - | - | -